One subsystem of AGORA2 Staphylococcus aureus M0035, a genome-scale metabolic model of Staphylococcus aureus M0035, version 2.01: 24 reactions and 18 genes.

- chorismate + L-glutamine → 4-amino-4-deoxychorismate + L-glutamate in the cytosol. 4-amino-4-deoxychorismate synthase (EC 2.6.1.85), encoded by 1157006.3.200_21.peg or 1157006.3.201_22.peg. MetaNetX MNXR30623.
- 4-amino-4-deoxychorismate → 4-Aminobenzoate + H+ + Pyruvate in the cytosol. 4-aminobenzoate synthase (EC 4.1.3.38), encoded by 1157006.3.201_22.peg or 1157006.3.202.peg. MetaNetX MNXR467.
- 2-Amino-4-hydroxy-6-hydroxymethyl-7,8-dihydropteridine + 4-Aminobenzoate → Dihydropteroate + H2O in the cytosol. dihydropteroate synthase (EC 2.5.1.15), encoded by SWG_RS17525. MetaNetX MNXR1587.
- ATP + Dihydropteroate + L-glutamate → ADP + 7,8-Dihydrofolate + H+ + phosphate in the cytosol. dihydrofolate synthase (EC 6.3.2.12), encoded by 1157006.3.1184_11_19.peg. MetaNetX MNXR32670.
- 7,8-Dihydrofolate + NADP+ ⇌ Folate + NADPH in the cytosol. dihydrofolate reductase (EC 1.5.1.3), encoded by SWG_RS08540. MetaNetX MNXR2269.
- 7,8-Dihydrofolate + H+ + NADPH ⇌ NADP+ + 5,6,7,8-Tetrahydrofolate in the cytosol. Dihydrofolate Reductase (EC 1.5.1.3), encoded by 1157006.3.889_12.peg. Rhea 15012; KEGG R00939; MetaNetX MNXR97401.
- ATP + L-glutamate + 5,6,7,8-Tetrahydrofolate → ADP + H+ + phosphate + Tetrahydrofolyl-[Glu](2) in the cytosol. TetrahydrofolateL-glutamate gamma-ligase (ADP-forming) (EC 6.3.2.17), encoded by 1157006.3.1184_11_19.peg. MetaNetX MNXR82872.
- ATP + Formate + 5,6,7,8-Tetrahydrofolate → 10-Formyltetrahydrofolate + ADP + phosphate in the cytosol. Formate-Tetrahydrofolate Ligase (EC 6.3.2.17), encoded by SWG_RS10310. MetaNetX MNXR2319.
- 10-Formyltetrahydrofolate + ATP + 4 L-glutamate → 10-formyltetrahydrofolate-[Glu](5) + ADP + 3 H2O + H+ + phosphate in the cytosol. Folylpolyglutamate Synthetase (10Fthf) (EC 6.3.2.17), encoded by SWG_RS09975 and SWG_RS09975. MetaNetX MNXR81305.
- H2O + 5,10-Methenyltetrahydrofolate ⇌ 10-Formyltetrahydrofolate + H+ in the cytosol. Methenyltetrahydrofolate Cyclohydrolase (EC 3.5.4.9), encoded by SWG_RS10310 or (SWG_RS06735 and SWG_RS06735). Rhea 23703; KEGG R01655; MetaNetX MNXR101748.
- 2-Amino-4-hydroxy-6-hydroxymethyl-7,8-dihydropteridine diphosphate + 4-Aminobenzoate → Dihydropteroate + Diphosphate in the cytosol. dihydropteroate synthase (EC 2.5.1.15), encoded by 1157006.3.2687.peg. MetaNetX MNXR69004.
- 7,8-dihydroneopterin 3-triphosphate(4-) + 3 H2O → Dihydroneopterin + 2 H+ + 3 phosphate in the cytosol. alkaline phosphatase (Dihydroneopterin) (EC 3.1.3.1), encoded by SWG_RS14770. MetaNetX MNXR603.
- Dihydroneopterin → 2-Amino-4-hydroxy-6-hydroxymethyl-7,8-dihydropteridine + glycolaldehyde in the cytosol. dihydroneopterin aldolase (EC 4.1.2.25), encoded by 1157006.3.2688_7.peg. MetaNetX MNXR1567.
- 2-Amino-4-hydroxy-6-hydroxymethyl-7,8-dihydropteridine + ATP → 2-Amino-4-hydroxy-6-hydroxymethyl-7,8-dihydropteridine diphosphate + AMP + H+ in the cytosol. 2-amino-4-hydroxy-6-hydroxymethyldihydropteridine diphosphokinase (EC 2.7.6.3), encoded by 1157006.3.2689.peg. MetaNetX MNXR55638.
- meso-2,6-Diaminoheptanedioate + H2O + NADP+ ⇌ H+ + L-2-Amino-6-oxopimelate + NADPH + Ammonium in the cytosol. Meso-diaminopimelate D-dehydrogenase (EC 1.4.1.16), encoded by 1157006.3.864.peg. MetaNetX MNXR93769.
- 7,8-dihydroneopterin 3-triphosphate(4-) + H2O → Dihydroneopterin monophosphate + H+ + Diphosphate in the cytosol. Dihydroneopterin triphosphate pyrophosphatase (EC 3.6.1.-), no gene assigned. MetaNetX MNXR1717.
- Dihydroneopterin monophosphate + H2O → Dihydroneopterin + phosphate in the cytosol. Dihydroneopterin monophosphate dephosphorylase (EC 3.6.1.-), no gene assigned. MetaNetX MNXR1716.
- 5-formyltetrahydrofolate(2-) + ATP → ADP + 5,10-Methenyltetrahydrofolate + phosphate in the cytosol. 5-Formethyltetrahydrofolate Cyclo-Ligase (EC 6.3.3.2), encoded by SWG_RS09435. Rhea 10491; KEGG R02301; MetaNetX MNXR99668.
- 5,10-Methylenetetrahydrofolate + NADP+ ⇌ 5,10-Methenyltetrahydrofolate + NADPH in the cytosol. Methylenetetrahydrofolate Dehydrogenase (NADP) (EC 1.5.1.5), encoded by SWG_RS06735 and SWG_RS06735. Rhea 22815; KEGG R01220; MetaNetX MNXR101749.
- 5-Methyltetrahydrofolate + NADP+ ⇌ 2 H+ + 5,10-Methylenetetrahydrofolate + NADPH in the cytosol. methylenetetrahydrofolate reductase NADPH2 (EC 1.5.1.20), encoded by SWG_RS16860. MetaNetX MNXR3645.
- GTP + H2O → Formamidopyrimidine nucleoside triphosphate in the cytosol. GTP 7, 8-8, 9-Dihydrolase (EC 3.5.4.16), encoded by SWG_RS04400. MetaNetX MNXR2834.
- Formamidopyrimidine nucleoside triphosphate + H2O → 2,5-Diaminopyrimidine nucleoside triphosphate + Formate + H+ in the cytosol. Formamidopyrimidine Nucleoside Triphosphate 7, 8-8, 9-Dihydrolase (EC 3.5.4.16), encoded by SWG_RS04400. MetaNetX MNXR85297.
- 2,5-Diaminopyrimidine nucleoside triphosphate → 2,5-Diamino-6-(5-triphosphoryl-3,4-trihydroxy-2-oxopentyl)- amino-4-oxopyrimidine in the cytosol. GTP 7, 8-8, 9-Dihydrolase (EC 3.5.4.16), encoded by SWG_RS04400. MetaNetX MNXR74388.
- 7,8-dihydroneopterin 3-triphosphate(4-) + H2O → 2,5-Diamino-6-(5-triphosphoryl-3,4-trihydroxy-2-oxopentyl)- amino-4-oxopyrimidine in the cytosol. 2-Amino-4-Hydroxy-6- (Erythro-1, 2, 3-Trihydroxypropyl) Dihydropteridine Triphosphate 7, 8-8, 9-Dihydrolase (EC 3.5.4.16), encoded by SWG_RS04400. MetaNetX MNXR74304.

Genes: 1157006.3.201_22.peg, 1157006.3.202.peg, 1157006.3.200_21.peg, SWG_RS14770, 1157006.3.864.peg, SWG_RS08540, 1157006.3.889_12.peg, 1157006.3.1184_11_19.peg, 1157006.3.2688_7.peg, SWG_RS17525, 1157006.3.2687.peg, SWG_RS09975, SWG_RS09435, SWG_RS10310, 1157006.3.2689.peg, SWG_RS16860, SWG_RS06735, SWG_RS04400

Subsystem: Folate metabolism